Metabolic pathways - Cariama cristata (Red-legged seriema) (part 11 of 11)
KEGG pathway ccri01100
Organism: Cariama cristata (Red-legged seriema) (Eukaryotes > Animals > Birds > Cariamiformes)
The steps and any description are KEGG's general ones. This genome's genes are matched to them by orthology.

Further reactions:
- D-Galactosyl-N-acetyl-D-galactosaminyl-(N-acetylneuraminyl)-D-galactosyl-D-glucosylceramide <=> N-Acetyl-D-galactosaminyl-(N-acetylneuraminyl)-D-galactosyl-D-glucosylceramide. D-Galactosyl-N-acetyl-D-galactosaminyl-(N-acetylneuraminyl)-D-galactosyl-D-glucosylceramide + H2O <=> N-Acetyl-D-galactosaminyl-(N-acetylneuraminyl)-D-galactosyl-D-glucosylceramide + D-Galactose (R04633, EC 3.2.1.23). Catalysed by beta-galactosidase: GLB1.
- N-Acetyl-D-galactosaminyl-(N-acetylneuraminyl)-D-galactosyl-D-glucosylceramide <=> GM3. N-Acetyl-D-galactosaminyl-(N-acetylneuraminyl)-D-galactosyl-D-glucosylceramide + H2O <=> GM3 + N-Acetyl-D-galactosamine (R04586, EC 3.2.1.52). Catalysed by hexosaminidase: HEXB, HEXA.
- GM3 <=> Lactosylceramide. Lactosylceramide + N-Acetylneuraminate <=> GM3 + H2O (R03491, EC 3.2.1.18). Catalysed by sialidase-2/3/4: NEU4, NEU2.
- 17alpha,21-Dihydroxy-5beta-pregnane-3,11,20-trione <=> Cortisone. 17alpha,21-Dihydroxy-5beta-pregnane-3,11,20-trione + NADP+ <=> Cortisone + NADPH + H+ (R02893, EC 1.3.1.3). Catalysed by 3-oxo-5-beta-steroid 4-dehydrogenase: 104167113.
- Dihydrocortisol <=> Cortisol. Dihydrocortisol + NADP+ <=> Cortisol + NADPH + H+ (R02841, EC 1.3.1.3). Catalysed by 3-oxo-5-beta-steroid 4-dehydrogenase: 104167113.
- 21-Deoxycortisol <=> 11beta-Hydroxyprogesterone. 21-Deoxycortisol + [Oxidized NADPH---hemoprotein reductase] + H2O <=> 11beta-Hydroxyprogesterone + [Reduced NADPH---hemoprotein reductase] + Oxygen (R04852, EC 1.14.14.19). Catalysed by steroid 17alpha-monooxygenase / 17alpha-hydroxyprogesterone deacetylase: 104161242.
- 5-Hydroxyindoleacetaldehyde <=> 5-Hydroxyindoleacetate. 5-Hydroxyindoleacetaldehyde + NAD+ + H2O <=> 5-Hydroxyindoleacetate + H+ + NADH (R04903, EC 1.2.1.3). Catalysed by aldehyde dehydrogenase (NAD+): ALDH2, ALDH3A2; aldehyde dehydrogenase family 9 member A1: ALDH9A1; aldehyde dehydrogenase family 7 member A1: ALDH7A1.
- 5-Hydroxyindoleacetaldehyde <=> 5-Hydroxyindoleacetate. 5-Hydroxyindoleacetaldehyde + Oxygen + H2O <=> 5-Hydroxyindoleacetate + Hydrogen peroxide (R04904, EC 1.2.3.1). Catalysed by aldehyde oxidase: AOX1.
- 5-Hydroxykynurenamine <=> 4,6-Dihydroxyquinoline. 5-Hydroxykynurenamine + H2O + Oxygen <=> 4,6-Dihydroxyquinoline + Ammonia + Hydrogen peroxide + H2O (R04908, EC 1.4.3.4). Catalysed by monoamine oxidase: 104166178, 104166179.
- 5-Hydroxykynurenamine <=> 5-Hydroxykynurenine. 5-Hydroxykynurenamine + CO2 <=> 5-Hydroxykynurenine (R04909, EC 4.1.1.28). Catalysed by aromatic-L-amino-acid/L-tryptophan decarboxylase: DDC.
- Se-Methyl-L-selenocysteine <=> Methaneselenol. Se-Methyl-L-selenocysteine + H2O <=> Pyruvate + Ammonia + Methaneselenol (R09366, EC 4.4.1.1, 4.4.1.13). Catalysed by kynurenine---oxoglutarate transaminase / cysteine-S-conjugate beta-lyase / glutamine---phenylpyruvate transaminase: KYAT1, KYAT3; cystathionine gamma-lyase: CTH.
- L-Selenocystathionine <=> Selenohomocysteine. L-Selenocystathionine + H2O <=> Selenohomocysteine + Ammonia + Pyruvate (R04941, EC 4.4.1.13). Catalysed by kynurenine---oxoglutarate transaminase / cysteine-S-conjugate beta-lyase / glutamine---phenylpyruvate transaminase: KYAT1, KYAT3.
- Selenohomocysteine <=> L-Selenomethionine. Selenohomocysteine + 5-Methyltetrahydropteroyltri-L-glutamate <=> L-Selenomethionine + Tetrahydropteroyltri-L-glutamate (R09365, EC 2.1.1.13). Catalysed by 5-methyltetrahydrofolate--homocysteine methyltransferase: 104161473.
- L-Selenomethionine <=> Methaneselenol. L-Selenomethionine + H2O <=> Methaneselenol + Ammonia + 2-Oxobutanoate (R04770, EC 4.4.1.1). Catalysed by cystathionine gamma-lyase: CTH.
- L-Selenomethionine <=> Selenomethionyl-tRNA(Met). ATP + L-Selenomethionine + tRNA(Met) <=> AMP + Diphosphate + Selenomethionyl-tRNA(Met) (R04773, EC 6.1.1.10). Catalysed by methionyl-tRNA synthetase: MARS2 (104156805), MARS1 (104167659).
- GA1 <=> GA2. GA1 + H2O <=> GA2 + D-Galactose (R05112, EC 3.2.1.23). Catalysed by beta-galactosidase: GLB1.
- GA2 <=> Lactosylceramide. GA2 + H2O <=> Lactosylceramide + N-Acetyl-D-galactosamine (R03492, EC 3.2.1.52). Catalysed by hexosaminidase: HEXB, HEXA.
- trans-3-Chloroacrylic acid <=> trans-3-Chloroallyl aldehyde. trans-3-Chloroallyl aldehyde + H2O <=> trans-3-Chloroacrylic acid + 2 H+ (R05237, EC 1.2.1.3). Catalysed by aldehyde dehydrogenase (NAD+): ALDH2, ALDH3A2.
- trans-3-Chloroallyl aldehyde <=> trans-3-Chloro-2-propene-1-ol. trans-3-Chloro-2-propene-1-ol + NAD+ <=> trans-3-Chloroallyl aldehyde + NADH + H+ (R05233, EC 1.1.1.1). Catalysed by S-(hydroxymethyl)glutathione dehydrogenase / alcohol dehydrogenase: ADH5.
- cis-3-Chloroacrylic acid <=> cis-3-Chloroallyl aldehyde. cis-3-Chloroallyl aldehyde + H2O <=> cis-3-Chloroacrylic acid + 2 H+ (R05238, EC 1.2.1.3). Catalysed by aldehyde dehydrogenase (NAD+): ALDH2, ALDH3A2.
- cis-3-Chloroallyl aldehyde <=> cis-3-Chloro-2-propene-1-ol. cis-3-Chloro-2-propene-1-ol + NAD+ <=> cis-3-Chloroallyl aldehyde + NADH + H+ (R05234, EC 1.1.1.1). Catalysed by S-(hydroxymethyl)glutathione dehydrogenase / alcohol dehydrogenase: ADH5.
- Chloroacetic acid <=> Chloroacetaldehyde. Chloroacetaldehyde + NAD+ + H2O <=> Chloroacetic acid + NADH + H+ (R05286, EC 1.2.1.3). Catalysed by aldehyde dehydrogenase (NAD+): ALDH2, ALDH3A2.
- 1-Phosphatidyl-1D-myo-inositol 3,5-bisphosphate <=> 1-Phosphatidyl-1D-myo-inositol 3-phosphate. ATP + 1-Phosphatidyl-1D-myo-inositol 3-phosphate <=> ADP + 1-Phosphatidyl-1D-myo-inositol 3,5-bisphosphate (R05802, EC 2.7.1.150). Catalysed by 1-phosphatidylinositol-3-phosphate 5-kinase: PIKFYVE (104165804).
- Sialyl-Tn antigen <=> Tn antigen. CMP-N-acetylneuraminate + Tn antigen <=> CMP + Sialyl-Tn antigen (R05911, EC 2.4.3.3). Catalysed by alpha-N-acetylgalactosaminide alpha-2,6-sialyltransferase (sialyltransferase 7A): ST6GALNAC1.
- GD1a <=> GM1b. CMP-N-acetylneuraminate + GM1b <=> CMP + GD1a (R05959, EC 2.4.3.7). Catalysed by N-acetylgalactosaminide alpha-2,6-sialyltransferase (sialyltransferase 7C): ST6GALNAC3; N-acetylgalactosaminide alpha-2,6-sialyltransferase (sialyltransferase 7E): ST6GALNAC5 (104167450).
- Forssman antigen <=> Globoside. UDP-N-acetyl-D-galactosamine + Globoside <=> UDP + Forssman antigen (R05965, EC 2.4.1.88). Catalysed by globoside alpha-N-acetylgalactosaminyltransferase: GBGT1.
- Forssman antigen <=> Globoside. H2O + Forssman antigen <=> N-Acetyl-D-galactosamine + Globoside (R05966, EC 3.2.1.49). Catalysed by alpha-N-acetylgalactosaminidase: NAGA (104162967).
- Sialyl-3-paragloboside <=> IV3NeuAc,III3Fuc-nLc4Cer. GDP-L-fucose + Sialyl-3-paragloboside <=> GDP + IV3NeuAc,III3Fuc-nLc4Cer (R06075, EC 2.4.1.65, 2.4.1.-). Catalysed by galactoside 3(4)-fucosyltransferase 3: 104163030; galactoside alpha-1,3-fucosyltransferase 7: FUT7 (104168556).
- Fuc-Lc4Cer <=> Lc4Cer. GDP-L-fucose + Lc4Cer <=> GDP + Fuc-Lc4Cer (R06155, EC 2.4.1.65). Catalysed by galactoside 3(4)-fucosyltransferase 3: 104163030.
- Type IA glycolipid <=> ALeb glycolipid. GDP-L-fucose + Type IA glycolipid <=> GDP + ALeb glycolipid (R06162, EC 2.4.1.65). Catalysed by galactoside 3(4)-fucosyltransferase 3: 104163030.
- 20-HETE <=> Arachidonate. Arachidonate + [Reduced NADPH---hemoprotein reductase] + Oxygen <=> 20-HETE + [Oxidized NADPH---hemoprotein reductase] + H2O (R07041, EC 1.14.14.80). Catalysed by long-chain fatty acid omega-monooxygenase: 104165748.
- 11H-14,15-EETA <=> 15(S)-HPETE. 15(S)-HPETE <=> 11H-14,15-EETA (R07043, EC 1.14.14.1). Catalysed by cytochrome P450 family 2 subfamily C: 104159509, 104168852; cytochrome P450 family 2 subfamily J: 104159712.
- 15(S)-HPETE <=> (15S)-15-Hydroxy-5,8,11-cis-13-trans-eicosatetraenoate. 2 Glutathione + 15(S)-HPETE <=> Glutathione disulfide + (15S)-15-Hydroxy-5,8,11-cis-13-trans-eicosatetraenoate + H2O (R07035, EC 1.11.1.12). Catalysed by phospholipid-hydroperoxide glutathione peroxidase: GPX4.
- 15(S)-HPETE <=> 15H-11,12-EETA (R07042, EC 1.14.14.1). Catalysed by cytochrome P450 family 2 subfamily C: 104159509, 104168852; cytochrome P450 family 2 subfamily J: 104159712.
- 15H-11,12-EETA <=> 11,12,15-THETA. 15H-11,12-EETA + H2O <=> 11,12,15-THETA (R07044, EC 1.14.14.1). Catalysed by cytochrome P450 family 2 subfamily J: 104159712.
- 11H-14,15-EETA <=> 11,14,15-THETA. 11H-14,15-EETA + H2O <=> 11,14,15-THETA (R07045, EC 1.14.14.1). Catalysed by cytochrome P450 family 2 subfamily J: 104159712.
- 19(S)-HETE <=> Arachidonate. Arachidonate + [Reduced NADPH---hemoprotein reductase] + Oxygen <=> 19(S)-HETE + [Oxidized NADPH---hemoprotein reductase] + H2O (R07046, EC 1.14.14.1, 1.14.14.80). Catalysed by cytochrome P450 family 2 subfamily J: 104159712; long-chain fatty acid omega-monooxygenase: 104165748.
- 9(10)-EpOME <=> Linoleate. Linoleate + Oxygen + NADPH + H+ <=> 9(10)-EpOME + NADP+ + H2O (R07055, EC 1.14.14.1). Catalysed by cytochrome P450 family 2 subfamily C: 104159509, 104168852; cytochrome P450 family 2 subfamily J: 104159712; cytochrome P450 family 3 subfamily A: 104158338.
- 12(13)-EpOME <=> Linoleate. Linoleate + Oxygen + NADPH + H+ <=> 12(13)-EpOME + NADP+ + H2O (R07056, EC 1.14.14.1). Catalysed by cytochrome P450 family 2 subfamily C: 104159509, 104168852; cytochrome P450 family 2 subfamily J: 104159712; cytochrome P450 family 3 subfamily A: 104158338.
- 1-(1-Alkenyl)-sn-glycero-3-phosphoethanolamine <=> O-1-Alk-1-enyl-2-acyl-sn-glycero-3-phosphoethanolamine. O-1-Alk-1-enyl-2-acyl-sn-glycero-3-phosphoethanolamine + H2O <=> 1-(1-Alkenyl)-sn-glycero-3-phosphoethanolamine + Carboxylate (R07379, EC 3.1.1.4). Catalysed by secretory phospholipase A2: PLA2G12A, PLA2G1B, 104157895, 104161261, PLA2G2E, PLA2G2D, PLA2G10, 104168701; cytosolic phospholipase A2: 104158047, 104158048, 104158049, PLA2G4F, 104158053, 104158055, 104158056, PLA2G4A, 104169098; calcium-independent phospholipase A2: PLA2G6.
- 1-(1-Alkenyl)-sn-glycero-3-phosphoethanolamine <=> 1-(1-Alkenyl)-sn-glycerol. 1-(1-Alkenyl)-sn-glycero-3-phosphoethanolamine + H2O <=> 1-(1-Alkenyl)-sn-glycerol + Ethanolamine phosphate (R07380, EC 3.1.4.-). Catalysed by ectonucleotide pyrophosphatase/phosphodiesterase family member 6: ENPP6 (104161506).
- 1-(1-Alkenyl)-sn-glycero-3-phosphoethanolamine <=> 1-(1-Alkenyl)-sn-glycero-3-phosphate. 1-(1-Alkenyl)-sn-glycero-3-phosphoethanolamine + H2O <=> 1-(1-Alkenyl)-sn-glycero-3-phosphate + Ethanolamine (R07388, EC 3.1.4.39). Catalysed by ectonucleotide pyrophosphatase/phosphodiesterase family member 2: ENPP2 (104155572); lysophospholipase D: GDPD1 (104164319).
- 9-cis-Retinal <=> 9-cis-Retinoic acid. 9-cis-Retinal + Oxygen + H2O <=> 9-cis-Retinoic acid + Hydrogen peroxide (R08384, EC 1.2.3.1). Catalysed by aldehyde oxidase: AOX1.
- 9-cis-Retinal <=> 9-cis-Retinoic acid. 9-cis-Retinal + NAD+ + H2O <=> 9-cis-Retinoic acid + NADH + H+ (R08385, EC 1.2.1.36). Catalysed by retinal dehydrogenase: ALDH1A1, ALDH1A3, ALDH1A2.
- 9-cis-Retinol <=> 9-cis-Retinal. 9-cis-Retinol + NADP+ <=> 9-cis-Retinal + NADPH + H+ (R08383, EC 1.1.1.-). Catalysed by retinol dehydrogenase 12: 104166243.
- Allopregnanolone <=> 5alpha-Pregnane-3alpha,17alpha-diol-20-one. Allopregnanolone + [Reduced NADPH---hemoprotein reductase] + Oxygen <=> 5alpha-Pregnane-3alpha,17alpha-diol-20-one + [Oxidized NADPH---hemoprotein reductase] + H2O (R13213, EC 1.14.14.19). Catalysed by steroid 17alpha-monooxygenase / 17alpha-hydroxyprogesterone deacetylase: 104161242.
- N-Acetyl-D-galactosamine <=> N-Acetyl-alpha-D-galactosamine 1-phosphate. N-Acetyl-D-galactosamine + ATP <=> N-Acetyl-alpha-D-galactosamine 1-phosphate + ADP (R08967, EC 2.7.1.157). Catalysed by N-acetylgalactosamine kinase: GALK2 (104161319).
- Links Long-chain acyl-CoA and CoA. Long-chain acyl-CoA + H2O <=> Long-chain fatty acid + CoA (R09450, EC 3.1.2.2). Catalysed by acyl-coenzyme A thioesterase 1/2/4: 104159991, 104163294, 104168373, 104169096; acyl-coenzyme A thioesterase 7: ACOT7; acyl-coenzyme A thioesterase MBLAC2: MBLAC2 (104167786).
- Phosphatidylinositol-3,4,5-trisphosphate <=> 1-Phosphatidyl-1D-myo-inositol 3,4-bisphosphate. Phosphatidylinositol-3,4,5-trisphosphate + H2O <=> 1-Phosphatidyl-1D-myo-inositol 3,4-bisphosphate + Orthophosphate (R09827, EC 3.1.3.36, 3.1.3.86). Catalysed by inositol polyphosphate 5-phosphatase INPP5B/F: INPP5B, OCRL; phosphatidylinositol-3,4,5-trisphosphate 5-phosphatase 1: INPP5D (104164581); inositol polyphosphate 5-phosphatase INPP5E: INPP5E; synaptojanin: SYNJ2, SYNJ1.
- Leukotriene C4 <=> Leukotriene D4. Leukotriene C4 + H2O <=> Leukotriene D4 + L-Glutamate (R09875, EC 3.4.19.14). Catalysed by gamma-glutamyltranspeptidase / glutathione hydrolase / leukotriene-C4 hydrolase: GGT1, GGT5.
- 2,3-Epoxymenaquinone <=> Menaquinone. 2,3-Epoxymenaquinone + Dithiothreitol <=> Menaquinone + Oxidized dithiothreitol + H2O (R09992, EC 1.17.4.4). Catalysed by vitamin-K-epoxide reductase (warfarin-sensitive): VKORC1L1.
- Linamarin <=> Acetone cyanohydrin. Linamarin + H2O <=> Acetone cyanohydrin + beta-D-Glucose (R10040, EC 3.2.1.21). Catalysed by beta-glucosidase: 104157450.
- N-Acetylaspartylglutamylglutamate <=> N-Acetylaspartylglutamate. N-Acetylaspartylglutamylglutamate + H2O <=> N-Acetylaspartylglutamate + L-Glutamate (R10688, EC 3.4.17.21). Catalysed by glutamate carboxypeptidase II (folate hydrolase 1): 104168774.
- N-Acetylaspartylglutamate <=> N-Acetyl-L-aspartate. ATP + N-Acetyl-L-aspartate + L-Glutamate <=> ADP + Orthophosphate + N-Acetylaspartylglutamate (R10678, EC 6.3.2.41). Catalysed by beta-citrylglutamate/N-acetylaspartylglutamate synthase: RIMKLB.
- N-Acetylaspartylglutamate <=> N-Acetyl-L-aspartate. N-Acetylaspartylglutamate + H2O <=> N-Acetyl-L-aspartate + L-Glutamate (R10687, EC 3.4.17.21). Catalysed by glutamate carboxypeptidase II (folate hydrolase 1): 104168774.
- Very-long-chain (3R)-3-hydroxyacyl-CoA <=> Very-long-chain trans-2,3-dehydroacyl-CoA. Very-long-chain (3R)-3-hydroxyacyl-CoA <=> Very-long-chain trans-2,3-dehydroacyl-CoA + H2O (R10827, EC 4.2.1.134). Catalysed by very-long-chain (3R)-3-hydroxyacyl-CoA dehydratase: HACD2 (104157440), HACD4 (104162799), HACD3 (104166341), HACD1 (104169002).
- 1-Phosphatidyl-1D-myo-inositol 3,5-bisphosphate <=> 1-Phosphatidyl-1D-myo-inositol 5-phosphate. 1-Phosphatidyl-1D-myo-inositol 3,5-bisphosphate + H2O <=> 1-Phosphatidyl-1D-myo-inositol 5-phosphate + Orthophosphate (R10928, EC 3.1.3.95). Catalysed by myotubularin: MTM1; myotubularin-related protein 1/2: MTMR1 (104163435); myotubularin-related protein 3/4: MTMR3 (104159750); myotubularin-related protein 6/7/8: MTMR7 (104158120), MTMR8 (104167553), MTMR6 (104169190); myotubularin-related protein 14: MTMR14 (104167219).
- 1-Phosphatidyl-1D-myo-inositol 5-phosphate <=> 1-Phosphatidyl-D-myo-inositol 4,5-bisphosphate. ATP + 1-Phosphatidyl-1D-myo-inositol 5-phosphate <=> ADP + 1-Phosphatidyl-D-myo-inositol 4,5-bisphosphate (R05803, EC 2.7.1.149). Catalysed by 1-phosphatidylinositol-5-phosphate 4-kinase: PIP4K2B (104154694), PIP4K2A (104157437).
- (S)-2-Aminobutanoate <=> 2-Oxobutanoate. (S)-2-Aminobutanoate + 2-Oxoglutarate <=> 2-Oxobutanoate + L-Glutamate (R10991, EC 2.6.1.42). Catalysed by branched-chain amino acid aminotransferase: BCAT1.
- (S)-2-Aminobutanoate <=> 2-Oxobutanoate. L-Alanine + 2-Oxobutanoate <=> Pyruvate + (S)-2-Aminobutanoate (R10992, EC 2.6.1.44). Catalysed by alanine-glyoxylate transaminase / (R)-3-amino-2-methylpropionate-pyruvate transaminase: AGXT2.
- (S)-2-Aminobutanoate <=> gamma-L-Glutamyl-L-2-aminobutyrate. ATP + L-Glutamate + (S)-2-Aminobutanoate <=> ADP + Orthophosphate + gamma-L-Glutamyl-L-2-aminobutyrate (R10993, EC 6.3.2.2). Catalysed by glutamate---cysteine ligase catalytic subunit: GCLC; glutamate---cysteine ligase regulatory subunit: GCLM.
- gamma-L-Glutamyl-L-2-aminobutyrate <=> Ophthalmate. ATP + gamma-L-Glutamyl-L-2-aminobutyrate + Glycine <=> ADP + Orthophosphate + Ophthalmate (R10994, EC 6.3.2.3). Catalysed by glutathione synthase: GSS.
- 1-Phosphatidyl-1D-myo-inositol 3,5-bisphosphate <=> 1-Phosphatidyl-1D-myo-inositol 3-phosphate. 1-Phosphatidyl-1D-myo-inositol 3,5-bisphosphate + H2O <=> 1-Phosphatidyl-1D-myo-inositol 3-phosphate + Orthophosphate (R12124, EC 3.1.3.-). Catalysed by phosphatidylinositol 3,5-bisphosphate 5-phosphatase: FIG4 (104158415).
- Polyprenol <=> Dolichol. Dolichol + NADP+ <=> Polyprenol + NADPH + H+ (R12299, EC 1.3.1.94). Catalysed by 3-oxo-5-alpha-steroid 4-dehydrogenase 3 / polyprenol reductase: SRD5A3.
- Dolichol <=> Dolichyl phosphate. CTP + Dolichol <=> CDP + Dolichyl phosphate (R01018, EC 2.7.1.108). Catalysed by dolichol kinase: DOLK (104165172).
- Dolichal <=> ditrans,polycis-Polyprenal. Dolichal + NADP+ <=> ditrans,polycis-Polyprenal + NADPH + H+ (R13444, EC 1.3.1.94). Catalysed by 3-oxo-5-alpha-steroid 4-dehydrogenase 3 / polyprenol reductase: SRD5A3.
- C22972 <=> C22966 + Hexadecanoic acid. C22972 + H2O <=> C22966 + Hexadecanoic acid (R12687, EC 3.-.-.-). Catalysed by GPI inositol-deacylase: PGAP1.
- Daidzin <=> Daidzein. Daidzin + H2O <=> Daidzein + beta-D-Glucose (R13051, EC 3.2.1.21). Catalysed by beta-glucosidase: 104157450.
- Type II A antigen <=> III3,IV2Fuca,IV3GalNAca-nLc4-Cer. Type II A antigen + GDP-L-fucose <=> III3,IV2Fuca,IV3GalNAca-nLc4-Cer + GDP (R13173, EC 2.4.1.65). Catalysed by galactoside 3(4)-fucosyltransferase 3: 104163030.
- 5alpha-Pregnane-3,20-dione <=> 5alpha-Pregnan-17alpha-ol-3,20-dione. 5alpha-Pregnane-3,20-dione + [Reduced NADPH---hemoprotein reductase] + Oxygen <=> 5alpha-Pregnan-17alpha-ol-3,20-dione + [Oxidized NADPH---hemoprotein reductase] + H2O (R13212, EC 1.14.14.19). Catalysed by steroid 17alpha-monooxygenase / 17alpha-hydroxyprogesterone deacetylase: 104161242.
- (GlcN)1 (Man)3 (EtN)2 (P)2 (protein)1 (Ino-P)1 <=> (GalNAc)1 (GlcN)1 (Man)3 (EtN)2 (P)2 (protein)1 (Ino-P)1. UDP-N-acetyl-D-galactosamine + G13046 <=> UDP + G13350 (R13390). Catalysed by post-GPI attachment to proteins factor 4: PGAP4 (104165734).
- 21-Deoxycortisol <=> 11beta-Hydroxyandrost-4-ene-3,17-dione. 21-Deoxycortisol + [Reduced NADPH---hemoprotein reductase] + Oxygen <=> 11beta-Hydroxyandrost-4-ene-3,17-dione + Acetate + [Oxidized NADPH---hemoprotein reductase] + H2O (R13460, EC 1.14.14.32). Catalysed by steroid 17alpha-monooxygenase / 17alpha-hydroxyprogesterone deacetylase: 104161242.
- Acyl-[acyl-carrier protein] + Malonyl-[acyl-carrier protein] <=> 3-Oxoacyl-[acyl-carrier protein] + CO2 + Acyl-carrier protein (R02768, EC 2.3.1.179). Catalysed by 3-oxoacyl-[acyl-carrier-protein] synthase II: OXSM.

Other genes on the map:
- 104156920: cytochrome b-c1 complex subunit Rieske, mitochondrial [K00411; EC 7.1.1.8]
- 104164331: cytochrome b-c1 complex subunit 1, mitochondrial [K00414]
- 104158924: LOW QUALITY PROTEIN: cytochrome b-c1 complex subunit 2, mitochondrial [K00415]
- 104156994: cytochrome b-c1 complex subunit 6, mitochondrial [K00416]
- 104157801: cytochrome b-c1 complex subunit 7 [K00417]
- 104160002: cytochrome b-c1 complex subunit 8 [K00418]
- 104167333: cytochrome b-c1 complex subunit 10-like [K00420]
- 104155898: acyl-CoA desaturase-like [K00507; EC 1.14.19.1]
- SCD5 (104165403): stearoyl-CoA desaturase 5 [K00507; EC 1.14.19.1]
- B3GAT3 (104157314): galactosylgalactosylxylosylprotein 3-beta-glucuronosyltransferase 3 [K00735; EC 2.4.1.135]
- 104158516: galactosylgalactosylxylosylprotein 3-beta-glucuronosyltransferase 1-like [K00735; EC 2.4.1.135]
- ST6GAL2 (104162242): LOW QUALITY PROTEIN: beta-galactoside alpha-2,6-sialyltransferase 2 [K00779; EC 2.4.3.1]
- ATP4B (104154888): potassium-transporting ATPase subunit beta [K01543; EC 7.2.2.19]
- ATP12A (104161098): potassium-transporting ATPase alpha chain 2 [K01544; EC 7.2.2.19]
- GLCE (104161014): D-glucuronyl C5-epimerase [K01793; EC 5.1.3.17]
- ATP5PB (104164596): ATP synthase F(0) complex subunit B1, mitochondrial [K02127]
- ATP5MC3 (104156595): ATP synthase F(0) complex subunit C3, mitochondrial [K02128]
- ATP5MC1 (104156781): ATP synthase F(0) complex subunit C1, mitochondrial [K02128]
- ATP5MF (104160514): ATP synthase subunit f, mitochondrial [K02130]
- ATP5PF (104157667): ATP synthase-coupling factor 6, mitochondrial [K02131]
- ATP5F1A (104166667): ATP synthase subunit alpha, mitochondrial [K02132]
- ATP5F1B (104159237): LOW QUALITY PROTEIN: ATP synthase subunit beta, mitochondrial [K02133; EC 7.1.2.2]
- ATP5F1D (104167666): ATP synthase subunit delta, mitochondrial [K02134]
- ATP5F1E (104156323): ATP synthase subunit epsilon, mitochondrial [K02135]
- ATP5F1C (104156281): ATP synthase subunit gamma, mitochondrial isoform X1 [K02136]
- ATP5PO (104166678): ATP synthase subunit O, mitochondrial [K02137]
- ATP5PD (104155762): ATP synthase subunit d, mitochondrial isoform X1 [K02138]
- ATP5MG (104154737): ATP synthase subunit g, mitochondrial [K02140]
- ATP6V1H (104167508): V-type proton ATPase subunit H [K02144]
- ATP6V1A (104157347): V-type proton ATPase catalytic subunit A [K02145; EC 7.1.2.2]
- 104158520: V-type proton ATPase subunit d 2 [K02146]
- ATP6V0D1 (104165907): V-type proton ATPase subunit d 1 [K02146]
- ATP6V1B2 (104155286): V-type proton ATPase subunit B, brain isoform [K02147]
- ATP6V1C1 (104163109): V-type proton ATPase subunit C 1 [K02148]
- ATP6V1C2 (104164623): V-type proton ATPase subunit C 2 [K02148]
- ATP6V1D (104163428): V-type proton ATPase subunit D [K02149]
- ATP6V1E1 (104165016): V-type proton ATPase subunit E 1 [K02150]
- 104165698: V-type proton ATPase subunit G 3-like [K02152]
- 104167231: LOW QUALITY PROTEIN: V-type proton ATPase subunit G 1-like [K02152]
- 104165719: V-type proton ATPase subunit e 1-like [K02153]
- ATP6V0A2 (104155515): V-type proton ATPase 116 kDa subunit a isoform 2 [K02154]
- ATP6V0A1 (104157477): V-type proton ATPase 116 kDa subunit a isoform 1 [K02154]
- ATP6V0A4 (104167641): V-type proton ATPase 116 kDa subunit a isoform 4 [K02154]
- ATP6V0C (104157041): V-type proton ATPase 16 kDa proteolipid subunit [K02155]
- 104155985: cytochrome c oxidase subunit 4 isoform 1, mitochondrial [K02263]
- 104160640: cytochrome c oxidase subunit 5A, mitochondrial [K02264]
- 104155272: cytochrome c oxidase subunit 6A1, mitochondrial [K02266]
- 104168483: cytochrome c oxidase subunit 6B1 [K02267]
- 104165250: cytochrome c oxidase subunit 6C [K02268]
- COX7A2L (104163422): cytochrome c oxidase subunit 7A-related protein, mitochondrial [K02270]
- 104164889: cytochrome c oxidase subunit 7A2, mitochondrial [K02270]
- 104169067: cytochrome c oxidase subunit 7B, mitochondrial [K02271]
- 104154852: cytochrome c oxidase subunit 7C, mitochondrial [K02272]
- GNPDA2 (104159293): glucosamine-6-phosphate isomerase 2 isoform X1 [K02564; EC 3.5.99.6]
- 104169449: glucosamine-6-phosphate isomerase 1 [K02564; EC 3.5.99.6]
- NDST1 (104166269): bifunctional heparan sulfate N-deacetylase/N-sulfotransferase 1 [K02576; EC 3.5.1.-, 2.8.2.8]
- NDST2 (104167277): bifunctional heparan sulfate N-deacetylase/N-sulfotransferase 2 isoform X1 [K02577; EC 3.5.1.-, 2.8.2.8]
- 104162480: bifunctional heparan sulfate N-deacetylase/N-sulfotransferase 3 [K02578; EC 3.5.1.-, 2.8.2.8]
- NDST4 (104162355): bifunctional heparan sulfate N-deacetylase/N-sulfotransferase 4 [K02579; EC 3.5.1.-, 2.8.2.8]
- SLC33A1 (104155613): acetyl-coenzyme A transporter 1 [K03372; EC 2.3.1.-]
- ATP6V0B (104155662): V-type proton ATPase 21 kDa proteolipid subunit [K03661]
- ST3GAL6 (104159087): type 2 lactosamine alpha-2,3-sialyltransferase isoform X1 [K03792; EC 2.4.3.6]
- NDUFS4 (104162816): NADH dehydrogenase [ubiquinone] iron-sulfur protein 4, mitochondrial [K03937]
- NDUFS6 (104169622): NADH dehydrogenase [ubiquinone] iron-sulfur protein 6, mitochondrial [K03939]
- NDUFV3 (104155756): NADH dehydrogenase [ubiquinone] flavoprotein 3, mitochondrial [K03944]
- NDUFA1 (104164941): LOW QUALITY PROTEIN: NADH dehydrogenase [ubiquinone] 1 alpha subcomplex subunit 1 [K03945]
- NDUFA2 (104158565): NADH dehydrogenase [ubiquinone] 1 alpha subcomplex subunit 2 [K03946]
- COXFA4 (104156531): NADH dehydrogenase [ubiquinone] 1 alpha subcomplex subunit 4 [K03948]
- NDUFA5 (104156351): NADH dehydrogenase [ubiquinone] 1 alpha subcomplex subunit 5 [K03949]
- NDUFA6 (104167172): NADH dehydrogenase [ubiquinone] 1 alpha subcomplex subunit 6 [K03950]
- NDUFA8 (104154875): NADH dehydrogenase [ubiquinone] 1 alpha subcomplex subunit 8 [K03952]
- NDUFA9 (104159407): NADH dehydrogenase [ubiquinone] 1 alpha subcomplex subunit 9, mitochondrial [K03953]
- NDUFA10 (104165858): NADH dehydrogenase [ubiquinone] 1 alpha subcomplex subunit 10, mitochondrial [K03954]
- NDUFA11 (104157566): NADH dehydrogenase [ubiquinone] 1 alpha subcomplex subunit 11 [K03956]
- NDUFB1 (104154444): NADH dehydrogenase [ubiquinone] 1 beta subcomplex subunit 1 [K03957]
- NDUFB3 (104168861): NADH dehydrogenase [ubiquinone] 1 beta subcomplex subunit 3 [K03959]
- NDUFB4 (104163140): NADH dehydrogenase [ubiquinone] 1 beta subcomplex subunit 4 [K03960]
- NDUFB5 (104167079): NADH dehydrogenase [ubiquinone] 1 beta subcomplex subunit 5, mitochondrial [K03961]
- NDUFB8 (104156180): NADH dehydrogenase [ubiquinone] 1 beta subcomplex subunit 8, mitochondrial [K03964]
- NDUFB9 (104157738): NADH dehydrogenase [ubiquinone] 1 beta subcomplex subunit 9 [K03965]
- NDUFB10 (104167577): NADH dehydrogenase [ubiquinone] 1 beta subcomplex subunit 10 [K03966]
- NDUFC2 (104166371): NADH dehydrogenase [ubiquinone] 1 subunit C2 [K03968]
- PIGK (104167468): GPI-anchor transamidase [K05290]
- PIGS (104164271): LOW QUALITY PROTEIN: GPI transamidase component PIG-S [K05291]
- PIGT (104155445): GPI transamidase component PIG-T [K05292]
- PIGU (104157784): phosphatidylinositol glycan anchor biosynthesis class U protein [K05293]
- 104154915: cytochrome c, somatic-like [K08738]
- 104156791: cytochrome c [K08738]
- 104163071: LOW QUALITY PROTEIN: beta-1,4-N-acetylgalactosaminyltransferase 3-like [K09656; EC 2.4.1.244]
- CHST8 (104169412): carbohydrate sulfotransferase 8 [K09672; EC 2.8.2.-]
- 104157106: carbohydrate sulfotransferase 9-like [K09673; EC 2.8.2.-]
- CHST10 (104156072): carbohydrate sulfotransferase 10 [K09674; EC 2.8.2.-]
- 104162789: fatty acid desaturase 1-like [K10224; EC 1.14.19.44]
- 104162790: fatty acid desaturase 1-like [K10224; EC 1.14.19.44]
- 104166166: fatty acid desaturase 1-like [K10224; EC 1.14.19.44]
- NDUFA12 (104168891): NADH dehydrogenase [ubiquinone] 1 alpha subcomplex subunit 12 [K11352]
- PFKFB2 (104159100): LOW QUALITY PROTEIN: 6-phosphofructo-2-kinase/fructose-2,6-bisphosphatase 2 [K19029; EC 2.7.1.105, 3.1.3.46]
- 104163182: 6-phosphofructo-2-kinase/fructose-2, 6-bisphosphatase 4 isoform X1 [K19030; EC 2.7.1.105, 3.1.3.46]

Modules complete in this genome:
- Steroid hormone biosynthesis, cholesterol => pregnenolone => progesterone (M00107)
- C19/C18-Steroid hormone biosynthesis, pregnenolone => androstenedione => estrone (M00110)
- GABA (gamma-Aminobutyrate) shunt (M00027)
- Thyroid hormone biosynthesis, tyrosine => triiodothyronine/thyroxine (M00043)
- C10-C20 isoprenoid biosynthesis, non-plant eukaryotes (M00367)
- Methionine degradation (M00035)
- Ubiquinone biosynthesis, eukaryotes, 4-hydroxybenzoate + polyprenyl-PP => ubiquinone (M00128)
- Pyrimidine degradation, uracil => beta-alanine, thymine => 3-aminoisobutanoate (M00046)
- Guanine ribonucleotide biosynthesis, IMP => GDP,GTP (M00050)
- Pyrimidine ribonucleotide biosynthesis, UMP => UDP/UTP,CDP/CTP (M00052)
- Inositol phosphate metabolism, PI=> PIP2 => Ins(1,4,5)P3 => Ins(1,3,4,5)P4 (M00130)
- Inositol phosphate metabolism, Ins(1,3,4)P3 => phytate (M00132)
- Polyamine biosynthesis, arginine => ornithine => putrescine (M00134)
- Deoxyribonucleotide biosynthesis, ADP/GDP/CDP/UDP => dATP/dGTP/dCTP/dUTP (M00053)
- beta-Oxidation, acyl-CoA synthesis (M00086)
- GABA biosynthesis, eukaryotes, putrescine => GABA (M00135)
- Lactosylceramide biosynthesis (M00066)
- C1-unit interconversion, eukaryotes (M00141)
- Glycosaminoglycan biosynthesis, chondroitin sulfate backbone (M00058)
- Glycosaminoglycan biosynthesis, heparan sulfate backbone (M00059)
- Cysteine biosynthesis, homocysteine + serine => cysteine (M00338)
- Melatonin biosynthesis, animals, tryptophan => serotonin => melatonin (M00037)
- Tyrosine degradation, tyrosine => homogentisate (M00044)
- Histidine degradation, histidine => N-formiminoglutamate => glutamate (M00045)
- Succinate dehydrogenase (ubiquinone) (M00148)
- Citrate cycle, second carbon oxidation, 2-oxoglutarate => oxaloacetate (M00011)
- Glycolysis, core module involving three-carbon compounds (M00002)
- Gluconeogenesis, oxaloacetate => fructose-6P (M00003)
- Pentose phosphate pathway (Pentose phosphate cycle) (M00004)
- PRPP biosynthesis, ribose-5P => PRPP (M00005)
- Pentose phosphate pathway, oxidative phase, glucose-6P => ribulose-5P (M00006)
- Glycolysis (Embden-Meyerhof pathway), glucose => pyruvate (M00001)
- Glutathione biosynthesis, glutamate => glutathione (M00118)
- Pentose phosphate pathway, non-oxidative phase, fructose-6P => ribose-5P (M00007)
- Proline biosynthesis, glutamate => proline (M00015)
- Acylglycerol degradation (M00098)
- Sphingosine biosynthesis (M00099)
- UDP-Glc biosynthesis, Glc => UDP-Glc (M00549)
- Betaine biosynthesis, choline => betaine (M00555)
- Galactose degradation, Leloir pathway, galactose => alpha-D-glucose-1P (M00632)
- UDP-Gal biosynthesis, Gal => UDP-Gal (M00554)
- Sulfoglycolipids biosynthesis, ceramide/1-alkyl-2-acylglycerol => sulfatide/seminolipid (M00067)
- Glycosphingolipid biosynthesis, globo-series, LacCer => Gb4Cer (M00068)
- Glycosphingolipid biosynthesis, lacto-series, LacCer => Lc4Cer (M00070)
- Glycosphingolipid biosynthesis, neolacto-series, LacCer => nLc4Cer (M00071)
- N-glycosylation by oligosaccharyltransferase (M00072)
- Keratan sulfate degradation (M00079)
- Fatty acid biosynthesis, initiation (M00082)
- Fatty acid biosynthesis, elongation (M00083)
- Pyruvate oxidation, pyruvate => acetyl-CoA (M00307)
- Fatty acid elongation in mitochondria (M00085)
- beta-Oxidation (M00087)
- Triacylglycerol biosynthesis (M00089)
- Phosphatidylcholine (PC) biosynthesis, choline => PC (M00090)
- Phosphatidylcholine (PC) biosynthesis, PE => PC (M00091)
- Phosphatidylethanolamine (PE) biosynthesis, ethanolamine => PE (M00092)
- Ceramide biosynthesis (M00094)
- Tetrahydrobiopterin biosynthesis, GTP => BH4 (M00842)
- Glycogen degradation, glycogen => glucose-6P (M00855)
- Molybdenum cofactor biosynthesis, GTP => molybdenum cofactor (M00880)
- UDP-GlcNAc biosynthesis, eukaryotes, Fru-6P => UDP-GlcNAc (M00892)
- Pyrimidine deoxyribonucleotide biosynthesis, UDP => dTTP (M00938)
- Proline metabolism (M00972)
- Guanine ribonucleotide degradation, GMP => Urate (M00959)
- CMP-Neu5Ac/Neu5Gc biosynthesis, animals, UDP-GlcNAc => CMP-Neu5Ac => CMP-Neu5Gc (M00955)
- Betaine metabolism, animals, betaine => glycine (M00974)
- Adenine ribonucleotide degradation, AMP => Urate (M00958)
- GDP-Man biosynthesis, Man => GDP-Man (M01015)
- GDP-Man biosynthesis, Fru-6P => GDP-Man (M01000)
- C19-Steroid hormone biosynthesis, pregnenolone => testosterone => dihydrotestosterone (M00976)

Related pathways:
- Glycolysis / Gluconeogenesis; Citrate cycle (TCA cycle); Pentose phosphate pathway; Pentose and glucuronate interconversions; Fructose and mannose metabolism; Galactose metabolism; Ascorbate and aldarate metabolism; Fatty acid biosynthesis; Fatty acid elongation; Fatty acid degradation; Steroid biosynthesis; Primary bile acid biosynthesis; Ubiquinone and other terpenoid-quinone biosynthesis; Steroid hormone biosynthesis; Oxidative phosphorylation; Arginine biosynthesis; Purine metabolism; Caffeine metabolism; Pyrimidine metabolism; Alanine, aspartate and glutamate metabolism; Glycine, serine and threonine metabolism; Cysteine and methionine metabolism; Valine, leucine and isoleucine degradation; Valine, leucine and isoleucine biosynthesis; Lysine degradation; Arginine and proline metabolism; Histidine metabolism; Tyrosine metabolism; Phenylalanine metabolism; Tryptophan metabolism; Phenylalanine, tyrosine and tryptophan biosynthesis; beta-Alanine metabolism; Taurine and hypotaurine metabolism; Phosphonate and phosphinate metabolism; Selenocompound metabolism; D-Amino acid metabolism; Glutathione metabolism; Starch and sucrose metabolism; N-Glycan biosynthesis; Other glycan degradation; Mucin type O-glycan biosynthesis; Various types of N-glycan biosynthesis; Other types of O-glycan biosynthesis; Mannose type O-glycan biosynthesis; Amino sugar and nucleotide sugar metabolism; Neomycin, kanamycin and gentamicin biosynthesis; Glycosaminoglycan degradation; Glycosaminoglycan biosynthesis - chondroitin sulfate / dermatan sulfate; Glycosaminoglycan biosynthesis - keratan sulfate; Glycosaminoglycan biosynthesis - heparan sulfate / heparin; Glycerolipid metabolism; Inositol phosphate metabolism; Glycosylphosphatidylinositol (GPI)-anchor biosynthesis; Glycerophospholipid metabolism; Ether lipid metabolism; Arachidonic acid metabolism; Linoleic acid metabolism; alpha-Linolenic acid metabolism; Sphingolipid metabolism; Glycosphingolipid biosynthesis - lacto and neolacto series; Glycosphingolipid biosynthesis - globo and isoglobo series; Glycosphingolipid biosynthesis - ganglio series; Pyruvate metabolism; Glyoxylate and dicarboxylate metabolism; Propanoate metabolism; Butanoate metabolism; One carbon pool by folate; Thiamine metabolism; Riboflavin metabolism; Vitamin B6 metabolism; Nicotinate and nicotinamide metabolism; Pantothenate and CoA biosynthesis; Biotin metabolism; Lipoic acid metabolism; Folate biosynthesis; Retinol metabolism; Porphyrin metabolism; Terpenoid backbone biosynthesis; Nitrogen metabolism; Sulfur metabolism; Metabolism of xenobiotics by cytochrome P450; Drug metabolism - cytochrome P450; Drug metabolism - other enzymes; Biosynthesis of unsaturated fatty acids
